Retinol metabolism in an organism or community that the file does not name
Subsystem of Pseudomonas_SEED_model (gregmedlock/psy_recon), a genome-scale metabolic model of an organism or community that the file does not name. It holds 5 reactions and 7 genes.
The model file names no subsystems; reactions are grouped by the subsystem or pathway that their identifiers have in BiGG, VMH, KEGG or MetaCyc, so a group may be only a fragment of its pathway.

1. Palmitoyl-CoA:retinol O-acyltransferase, EC 2.3.1.76
   Palmitoyl-CoA + Retinol <-> CoA + Retinol palmitate  (cytosol_0)
   Genes: PSPTO_1169

2. beta-Carotene:oxygen 15,15'-oxidoreductase (bond-cleaving), EC 1.13.11.63, 1.14.99.36
   O2 + beta-Carotene <-> 2 Retinal  (cytosol_0)
   Genes: PSPTO_4235

3. Retinol:NAD+ oxidoreductase, EC 1.1.1.1, 1.1.1.105
   NAD + Retinol <-> NADH + H+ + Retinal  (cytosol_0)
   Genes: PSPTO_2182 or PSPTO_2697 or PSPTO_1337 or PSPTO_2957 or PSPTO_4285

4. Acyl-CoA:retinol O-acyltransferase, EC 2.3.1.76
   Retinol + Acyl-CoA <-> CoA + H+ + Retinyl ester  (cytosol_0)
   Genes: PSPTO_1169

5. Palmitoyl-CoA:retinol O-acyltransferase, EC 2.3.1.76
   Palmitoyl-CoA + 11-cis-Retinol <-> CoA + 11-cis-Retinyl palmitate  (cytosol_0)
   Genes: PSPTO_1169

Genes: PSPTO_1169, PSPTO_4235, PSPTO_2182, PSPTO_2697, PSPTO_1337, PSPTO_2957, PSPTO_4285